AGORA2 Blautia nov ERR2230075: Propanoate metabolism
Organism: Blautia nov ERR2230075
4 reactions and 7 genes.

1. Acetoacetyl Coenzyme A:Acetate Coa-Transferase (AACOAT), EC 6.2.1.16
   Acetoacetate + ATP + CoA => Acetoacetyl-CoA + AMP + Diphosphate  (cytosol)
   Genes: ERR2230075.contigs.RAST.CDS.3778 and unknown gene

2. 2-Oxobutanoate formate lyase (OBTFL), EC 2.3.1.54
   2-Oxobutanoate + CoA => Formate + Propanoyl-CoA  (cytosol)
   Genes: ERR2230075.contigs.RAST.CDS.2681 or ERR2230075.contigs.RAST.CDS.2682 or ERR2230075.contigs.RAST.CDS.628 or ERR2230075.contigs.RAST.CDS.747

3. Phosphate acetyltransferase (PTA2), EC 2.3.1.8
   phosphate + Propanoyl-CoA => CoA + Propanoyl phosphate  (cytosol)
   Genes: ERR2230075.contigs.RAST.CDS.3159

4. Propionate kinase (PPAKr), EC 2.7.2.1
   ADP + Propanoyl phosphate <=> ATP + Propionate  (cytosol)
   Genes: ERR2230075.contigs.RAST.CDS.3160

Genes: ERR2230075.contigs.RAST.CDS.3778, ERR2230075.contigs.RAST.CDS.2681, ERR2230075.contigs.RAST.CDS.2682, ERR2230075.contigs.RAST.CDS.628, ERR2230075.contigs.RAST.CDS.747, ERR2230075.contigs.RAST.CDS.3160, ERR2230075.contigs.RAST.CDS.3159